1840518.6 (emmamglass/bacterialvaginosis_interactions): Glyoxylate and dicarboxylate metabolism
Organism: Gardnerella sp. 30-4
3 reactions and 3 genes.
The model file names no subsystems; reactions are grouped by the subsystem or pathway that their identifiers have in BiGG, VMH, KEGG or MetaCyc, so a group may be only a fragment of its pathway.
Identifiers like sali:L593_08190 are KEGG genes, often of other species, which seem to stand in for this genome's matching genes.

- H2O + 10-Formyltetrahydrofolate <-> Formate + H+ + Tetrahydrofolate in the cytosol. Formyltetrahydrofolate Hydrolase (EC 3.5.1.10), encoded by sali:L593_08190.
- 2-Phosphoglycolate + H2O -> Glycolate + Phosphate in the cytosol. Phosphoglycolate Phosphatase, Glyoxysomal (EC 3.1.3.18), encoded by cter:A606_04300 or gva:HMPREF0424_0795.
- 3-Oxalomalate <-> Oxaloacetate + Glyoxalate in the cytosol. 3-Oxalomalate Glyoxylate-Lyase (Oxaloacetate-Forming) (EC 4.1.3.13), no gene assigned.

Genes: sali:L593_08190, cter:A606_04300, gva:HMPREF0424_0795